Glycolysis / Gluconeogenesis in Zymomonas mobilis subsp. mobilis ZM4 = ATCC 31821
Subsystem of Supplementary_file_1_iZM516 (AaroncrowAries/etiZM564), a genome-scale metabolic model of Zymomonas mobilis subsp. mobilis ZM4 = ATCC 31821. It holds 17 reactions and 20 genes.
The model file names no subsystems; reactions are grouped by the subsystem or pathway that their identifiers have in BiGG, VMH, KEGG or MetaCyc, so a group may be only a fragment of its pathway.

reaction | equation | compartment | EC | gene rule | PMID
GTP oxaloacetate carboxy lyase adding GTPphosphoenolpyruvate forming | Oxaloacetate + GTP => CO2 + GDP + Phosphoenolpyruvate | cytosol | 4.1.1.32 | dfp | -
ATP pyruvate 2 O phosphotransferase | ADP + Phosphoenolpyruvate + H+ => ATP + Pyruvate | cytosol | 2.7.1.40 | pyk | -
pyruvate thiamin diphosphate acetaldehydetransferase decarboxylating | Pyruvate + TPP + H+ => CO2 + 2-Hydroxyethyl-ThPP | cytosol | 1.2.4.1, 2.2.1.6, 4.1.1.1 | pdc or (ilvH and ilvI) or (ilvH and budB) or (pdhA and pdhB) | -
rxn00544 | TPP + Acetaldehyde <=> 2-Hydroxyethyl-ThPP | cytosol | 4.1.1.1 | pdc | -
2-(alpha-Hydroxyethyl)thiamine diphosphate:lipoamide | Lipoamide + 2-Hydroxyethyl-ThPP <=> TPP + S-Acetyldihydrolipoamide | cytosol | 1.2.4.1 | pdhA and pdhB | -
2 phospho D glycerate hydro lyase phosphoenolpyruvate forming | 2-Phospho-D-glycerate <=> H2O + Phosphoenolpyruvate | cytosol | 4.2.1.11 | eno | -
ITP oxaloacetate carboxy lyase adding ITP phosphoenolpyruvate forming | Oxaloacetate + ITP => CO2 + Phosphoenolpyruvate + IDP | cytosol | 4.1.1.32 | dfp | -
Ethanol:NAD+ oxidoreductase | NAD + Ethanol <=> NADH + H+ + Acetaldehyde | cytosol | 1.1.1.1, 1.1.1.71 | adhB or adhA or ZMO1_ZMOp33x021 | -
Acetaldehyde:NADP+ oxidoreductase | H2O + NADP + Acetaldehyde => NADPH + ac_c + 2 H+ | cytosol | 1.2.1.4 | ssdA | -
alpha-D-Glucose 1-phosphate 1,6-phosphomutase | D-glucose-6-phosphate => Glucose-1-phosphate | cytosol | 5.4.2.2, 5.4.2.5 | - | -
D glyceraldehyde 3 phosphate aldose ketose isomerase | g3p_c <=> Glycerone-phosphate | cytosol | 5.3.1.1 | tpiA | -
D-Glyceraldehyde-3-phosphate:NAD+ oxidoreductase(phosphorylating) | NAD + Phosphate + g3p_c <=> NADH + H+ + 1,3-Bisphospho-D-glycerate | cytosol | 1.2.1.12, 1.2.1.59 | gap | -
ATP:3-phospho-D-glycerate 1-phosphotransferase | ATP + 3-Phosphoglycerate <=> ADP + 1,3-Bisphospho-D-glycerate | cytosol | 2.7.2.3 | pgk | -
3 phospho D glycerate 1 2 phosphomutase | 1,3-Bisphospho-D-glycerate <=> H+ + DPG | cytosol | 5.4.2.4 | exoC | -
2-Phospho-D-glycerate 2,3-phosphomutase | 2-Phospho-D-glycerate <=> 3-Phosphoglycerate | cytosol | 5.4.2.1, 5.4.2.11, 5.4.2.12 | gpmA | -
D glucose 1 epimerase | D-Glucose <=> beta-D-Glucose | cytosol | 5.1.3.3 | mro | -
acetyl-CoA:enzyme N6-(dihydrolipoyl)lysine S-acetyltransferase | Acetyl-CoA + Dihydrolipoamide => CoA + S-Acetyldihydrolipoamide | cytosol | 2.3.1.12 | pdhC | -

Genes: pdc, ilvH, ilvI, budB, pdhA, pdhB, pyk, dfp, eno, ssdA, adhB, adhA, ZMO1_ZMOp33x021, tpiA, gap, pgk, gpmA, mro, exoC, pdhC